Exchange and demand reactions in Bacillus flexus KLBMP 4941
Subsystem of EMBL GEMs Bacillus flexus KLBMP 4941, a genome-scale metabolic model of Bacillus flexus KLBMP 4941. It holds 167 reactions.

Boundary reactions, extracellular space, both ways: D-Glucose; H2O; 2-Dehydro-D-gluconate; H+; 2-Phosphoglycolate; L-Leucine; 3'-AMP; 3'-cmp; 3'-GMP; 3-Oxoadipate; 3'-UMP; L-Alanine; Chloride; 5-Dehydro-D-gluconate; L-Arabinose; L Arabinitol; Acetaldehyde; N-Acetyl-D-glucosamine; Acetate; Choline; Phosphate; Riboflavin; Adenosine; Ammonium; Adenine; 2-Oxoglutarate; L-Malate; D-Alanyl-D-alanine; D-Alanine; L-Glutamine; Glycine; L-Serine; L-Threonine; L-Arginine; Allantoin; Cys-Gly; Maltose; Maltotriose; Fe3+; L-Lysine; Ornithine; L-Aspartate; Potassium; L-Proline; Cellobiose; Methanol; Alpha Methyl D glucoside; Beta Methylglucoside; Butanol; Butyrate (n-C4:0); Benzoate; Calcium; 1,5-Diaminopentane; Citrate; Magnesium; Mn2+; Co2+; Zinc; Succinate; Formate; Cold adapted KDO(2)-lipid (A); Oxalate; CO2; L-Carnitine; Cu2+; O2; L-Glutamate; Cytidine; Deoxyadenosine; Decanoate (n-C10:0); Deoxycytidine; D-Lactate; Deoxyribose; D-Serine; Deoxyuridine; D-Galacturonate; Hexadecanoate (n-C16:0); Hexadecenoate (n-C16:1); Octadecanoate (n-C18:0); Octadecenoate (n-C18:1); Tetradecanoate (n-C14:0); Ethanolamine; Ethanol; H2; Fe2+; Formamide; D-Fructose; Fumarate; Sn-Glycero-3-phosphoethanolamine; Galactitol; Reduced glutathione; D-Gluconate; D Gluconate; D-Glucuronate; Glycerol 3-phosphate; Glycine betaine; Glycolate; Glycerol; Oxidized glutathione; Hydrogen peroxide; Guanine; Hydrogen sulfide; Protoheme; Hexanesulfonate; 4-Hydroxyphenylacetate; Hypoxanthine; Taurine; Isocitrate; L-Idonate; L-Isoleucine; Lactose; L-alanine-D-glutamate; L-Lactate; Maltoheptaose; Two linked disacharide pentapeptide murein units (uncrosslinked, middle of chain); Two disacharide linked murein units, pentapeptide crosslinked tetrapeptide (A2pm->D-ala) (middle of chain); Two disacharide linked murein units, pentapeptide corsslinked tripeptide (A2pm->A2pm) (middle of chain); Three linked disacharide pentapeptide murein units (uncrosslinked, middle of chain); Three disacharide linked murein units (pentapeptide crosslinked tetrapeptide (A2pm->D-ala) tetrapeptide corsslinked tetrapeptide (A2pm->D-ala)) (middle of chain); Two disacharide linked murein units, tetrapeptide corsslinked tetrapeptide (A2pm->D-ala) (middle of chain); Three disacharide linked murein units (tetrapeptide crosslinked tetrapeptide (A2pm->D-ala) & tetrapeptide corsslinked tetrapeptide (A2pm->D-ala)) (middle of chain); Two linked disacharide pentapeptide and tetrapeptide murein units (uncrosslinked, middle of chain); Two linked disacharide tetrapeptide murein units (uncrosslinked, middle of chain); Two linked disacharide tetrapeptide and tripeptide murein units (uncrosslinked, middle of chain); Two linked disacharide pentapeptide and tripeptide murein units (uncrosslinked, middle of chain); Melibiose; L-Methionine; L Methionine S oxide; L methionine R oxide; D-Mannitol; Undecaprenyl-diphospho-N-acetylmuramoyl-(N-acetylglucosamine)-L-ala-D-glu-meso-2,6-diaminopimeloyl-D-ala-D-ala; Undecaprenyl diphosphate; NMN; Nitrite; UMP; Nitrate; Nitric oxide; Uridine; Oxaloacetate; Octanoate (n-C8:0); Orotate; Phthiocerol dimycocerosate A (Mtb); (R)-Pantothenate; Propionate (n-C3:0); Phenylpropanoate; Putrescine; Pullulan (n=1200 repeat units, alpha-1,4 and alph-1,6 bounds); Pyruvate; Sulfate; Urate.

Boundary reactions, extracellular space, both ways: L-Tryptophan; L-Valine; Raffinose; Spermidine; D-Ribose; Sulfur; Sucrose; Thiamin; Thymidine; Toluene; Tetradecenoate (n-C14:1); Undecaprenyl phosphate; Uracil; Xanthine.

Boundary reactions, cytosol, leaves the system: 4-Hydroxy-benzyl alcohol; (2R,4S)-2-methyl-2,3,3,4-tetrahydroxytetrahydrofuran; Siroheme.